Folate biosynthesis in Caulobacter crescentus (strain ATCC 19089 / CB15)
Subsystem of Path2Models BMID000000141342, a genome-scale metabolic model of Caulobacter crescentus (strain ATCC 19089 / CB15). It holds 28 reactions and 23 genes.
The model assigns no subsystems; reactions are grouped by the KEGG pathway of their KEGG reaction, so a group may be only a fragment of its pathway. Arrows are two-way because the pipeline did not curate directions.

- H(+) + NADH(2-) + folate ⇌ dihydrofolate(2-) + NAD(+) in the intracellular. dihydrofolate:NAD+ oxidoreductase (EC 1.5.1.3), encoded by CC_2126.
- H(+) + NADH(2-) + dihydrofolate(2-) ⇌ (6S)-5,6,7,8-tetrahydrofolate + NAD(+) in the intracellular. 5,6,7,8-tetrahydrofolate:NAD+ oxidoreductase (EC 1.5.1.3), encoded by CC_2126.
- 2 H(+) + 2 NADH(2-) + folate ⇌ (6S)-5,6,7,8-tetrahydrofolate + 2 NAD(+) in the intracellular. 5,6,7,8-tetrahydrofolate:NAD+ oxidoreductase (EC 1.5.1.3), encoded by CC_2126.
- H(+) + dihydrofolate(2-) + NADPH ⇌ NADP(+) + (6S)-5,6,7,8-tetrahydrofolate in the intracellular. 5,6,7,8-tetrahydrofolate:NADP+ oxidoreductase (EC 1.5.1.3), encoded by CC_2126 or MetaCyc_CC2126_MONOMER.
- H(+) + NADPH + folate ⇌ dihydrofolate(2-) + NADP(+) in the intracellular. dihydrofolate:NADP+ oxidoreductase (EC 1.5.1.3), encoded by CC_2126.
- H(+) + dihydrofolate(2-) + ADP + phosphate ⇌ ATP + L-glutamate + 7,8-dihydropteroate in the intracellular. 7,8-dihydropteroate:L-glutamate ligase (ADP-forming) (EC 6.3.2.12, 6.3.2.17), encoded by CC_3541 or MetaCyc_CC3541_MONOMER.
- 2-Amino-4-hydroxy-6-hydroxymethyl-7,8-dihydropteridine diphosphate + 4-aminobenzoate ⇌ diphosphate(3-) + 7,8-dihydropteroate in the intracellular. 2-amino-4-hydroxy-6-hydroxymethyl-7,8-dihydropteridine-diphosphate:4-aminobenzoate 2-amino-4-hydroxydihydropteridine-6-methenyltransferase (EC 2.5.1.15), encoded by CC_3224 or MetaCyc_CC3224_MONOMER.
- H2O + 7,8-dihydropteroate ⇌ 4-aminobenzoate + 2-amino-6-(hydroxymethyl)-7,8-dihydropteridin-4-ol in the intracellular. 2-amino-4-hydroxy-6-hydroxymethyl-7,8-dihydropteridine:4-aminobenzoate 2-amino-4-hydroxydihydropteridine-6-methenyltransferase (EC 2.5.1.15), encoded by CC_3224.
- H(+) + 2-Amino-4-hydroxy-6-hydroxymethyl-7,8-dihydropteridine diphosphate + AMP ⇌ ATP + 2-amino-6-(hydroxymethyl)-7,8-dihydropteridin-4-ol in the intracellular. ATP:2-amino-4-hydroxy-6-hydroxymethyl-7,8-dihydropteridine 6'-pyrophosphotransferase (EC 2.7.6.3), encoded by CC_1551 or MetaCyc_CC1551_MONOMER.
- 7,8-dihydroneopterin ⇌ glycolaldehyde + 2-amino-6-(hydroxymethyl)-7,8-dihydropteridin-4-ol in the intracellular. 2-amino-4-hydroxy-6-(D-erythro-1,2,3-trihydroxypropyl)-7,8-dihydropteridine glycolaldehyde-lyase (EC 4.1.2.25), encoded by CC_0416 or MetaCyc_CC0416_MONOMER.
- H(+) + pyruvate + 4-aminobenzoate ⇌ 4-amino-4-deoxychorismate(1-) in the intracellular. 4-amino-4-deoxychorismate pyruvate-lyase (EC 4.1.3.38), encoded by CC_2952 or MetaCyc_CC2952_MONOMER.
- chorismate(2-) + L-glutamine zwitterion ⇌ 4-amino-4-deoxychorismate(1-) + L-glutamate in the intracellular. chorismate:L-glutamine aminotransferase (EC 2.6.1.85), encoded by MetaCyc_CC2953_MONOMER.
- Tetrahydrofolyl-[Glu](n) + ATP + L-glutamate ⇌ Tetrahydrofolyl-[Glu](n) + ADP + phosphate in the intracellular. Tetrahydrofolyl-[Glu](n):L-glutamate gamma-ligase (ADP-forming) (EC 6.3.2.17), encoded by CC_3541.
- ATP + (6S)-5,6,7,8-tetrahydrofolate + L-glutamate ⇌ a tetrahydrofolate-glutamate + ADP + phosphate in the intracellular. Tetrahydrofolate:L-glutamate gamma-ligase (ADP-forming) (EC 6.3.2.17), encoded by CC_3541.
- H2O + GTP ⇌ diphosphate(3-) + cyclic pyranopterin monophosphate hydrate in the intracellular. GTP 8,9-lyase (cyclic pyranopterin monophosphate-forming) (EC 4.1.99.18), encoded by CC_0014 or CC_0018.
- cyclic pyranopterin monophosphate hydrate + 2 a sulfur acceptor ⇌ Molybdopterin in the intracellular. R09395, encoded by CC_0016 or CC_0017.
- H2O + 7,8-dihydroneopterin 3'-triphosphate(4-) ⇌ H(+) + diphosphate(3-) + 7,8-dihydroneopterin 3'-phosphate(2-) in the intracellular. R04638 (EC 3.6.1.-, 3.6.1.n4), no gene assigned.
- phosphate + 7,8-dihydroneopterin ⇌ 7,8-dihydroneopterin 3'-phosphate(2-) + H2O in the intracellular. R04621 (EC 3.6.1.-), no gene assigned.
- 2 H(+) + 2 NADPH + folate ⇌ 2 NADP(+) + (6S)-5,6,7,8-tetrahydrofolate in the intracellular. 5,6,7,8-tetrahydrofolate:NADP+ oxidoreductase (EC 1.5.1.3), encoded by CC_2126.
- 3 H(+) + 7-cyano-7-deazaguanine + 2 NADPH ⇌ 7-ammoniomethyl-7-deazaguanine + 2 NADP(+) in the intracellular. 7-aminomethyl-7-carbaguanine:NADP+ oxidoreductase (EC 1.7.1.13), encoded by CC_2654.
- H(+) + H2O + GTP ⇌ Formamidopyrimidine nucleoside triphosphate in the intracellular. GTP 8,9-hydrolase (EC 3.5.4.16), encoded by CC_0459.
- H2O + Formamidopyrimidine nucleoside triphosphate ⇌ 2 H(+) + formate + triaminopyrimidine triphosphate in the intracellular. formamidopyrimidine nucleoside triphosphate amidohydrolase (EC 3.5.4.16), encoded by CC_0459.
- H(+) + triaminopyrimidine triphosphate ⇌ 2,5-Diamino-6-(5'-triphosphoryl-3',4'-trihydroxy-2'-oxopentyl)- amino-4-oxopyrimidine in the intracellular. 2,5-Diaminopyrimidine nucleoside triphosphate mutase (EC 3.5.4.16), encoded by CC_0459.
- H(+) + H2O + 7,8-dihydroneopterin 3'-triphosphate(4-) ⇌ 2,5-Diamino-6-(5'-triphosphoryl-3',4'-trihydroxy-2'-oxopentyl)- amino-4-oxopyrimidine in the intracellular. 2-Amino-4-hydroxy-6-(erythro-1,2,3-trihydroxypropyl) dihydropteridine triphosphate hydrolase (EC 3.5.4.16), encoded by CC_0459.
- H(+) + H2O + 7-cyano-7-deazaguanine + ADP + phosphate ⇌ NH4(+) + ATP + 7-carboxy-7-deazaguanine in the intracellular. 7-carboxy-7-carbaguanine:ammonia ligase (ADP-forming) (EC 6.3.4.20), encoded by CC_3160.
- 3 H2O + 7,8-dihydroneopterin 3'-triphosphate(4-) ⇌ 2 H(+) + 3 phosphate + 7,8-dihydroneopterin in the intracellular. 2-Amino-4-hydroxy-6-(erythro-1,2,3-trihydroxypropyl) dihydropteridine triphosphate phosphohydrolase (alkaline optimum) (EC 3.1.3.1), encoded by CC_0455 or CC_1565.
- H(+) + triphosphate(4-) + 6-pyruvoyl-5,6,7,8-tetrahydropterin ⇌ H(+) + 7,8-dihydroneopterin 3'-triphosphate(4-) in the intracellular. 2-amino-4-hydroxy-6-(erythro-1,2,3-trihydroxypropyl) dihydropteridine triphosphate lyase (EC 4.2.3.12), encoded by CC_3158.
- H(+) + H2O + 7,8-dihydroneopterin 3'-triphosphate(4-) ⇌ 2 H(+) + 6-carboxy-5,6,7,8-tetrahydropterin + triphosphate(4-) + acetaldehyde in the intracellular. 7,8-dihydroneopterin 3'-triphosphate acetaldehyde-lyase (6-carboxy-5,6,7,8-tetrahydropterin and triphosphate-forming) (EC 4.1.2.50), encoded by CC_3158.